glycerol degradation to butanol in Citrobacter youngae
Subsystem of Citrobacter_youngae_Metacyc (JunGeng/Microbiota-D3), a genome-scale metabolic model of Citrobacter youngae. It holds 6 reactions and 9 genes.

1. glyceraldehyde-3-phosphate dehydrogenase;NAD-dependent glyceraldehyde-3-phosphate dehydrogenase;NAD+-dependent glyceraldehyde-3-phosphate dehydrogenase;glyceraldehyde 3-phosphate dehydrogenase, EC 1.2.1.12
   D-glyceraldehyde 3-phosphate + NAD+ + phosphate ⇌ 3-phospho-D-glyceroyl-phosphate + NADH + H+  (system)
   Genes: gapA [WP_003030697.1] or gap [WP_086523686.1]

2. phosphoglycerate kinase;3-phosphoglycerate kinase, EC 2.7.2.3
   ATP + 3-phospho-D-glycerate ⇌ ADP + 3-phospho-D-glyceroyl-phosphate  (system)
   Genes: pgk [WP_003027032.1]

3. 2,3-bisphosphoglycerate-independent phosphoglycerate mutase;2,3-bisphosphoglycerate-dependent phosphoglycerate mutase;cofactor-independent phosphoglycerate mutase, EC 5.4.2.12
   2-phospho-D-glycerate ⇌ 3-phospho-D-glycerate  (system)
   Genes: gpmB [WP_005123948.1] or WP_061068778.1

4. enolase;phosphoglycerate enolase;phosphopyruvate hydratase, EC 4.2.1.11
   2-phospho-D-glycerate ⇌ phosphoenolpyruvate + H2O  (system)
   Genes: eno [WP_003034129.1]

5. pyruvate kinase, EC 2.7.1.40
   ADP + phosphoenolpyruvate + H+ → ATP + pyruvate  (system)
   Genes: pykF [WP_003029366.1] or pyk [WP_048211374.1]

6. triose phosphate isomerase;D-glyceraldehyde-3-phosphate aldose-ketose-isomerase;triosephosphate isomerase;triose-phosphate isomerase, EC 5.3.1.1
   D-glyceraldehyde 3-phosphate ⇌ glycerone phosphate  (system)
   Genes: tpiA [WP_003028783.1]